One subsystem of Path2Models BMID000000142595, a genome-scale metabolic model of Streptococcus dysgalactiae subsp. equisimilis (strain ATCC 12394 / D166B): 68 reactions and 48 genes.
The model assigns no subsystems; reactions are grouped by the KEGG pathway of their KEGG reaction, so a group may be only a fragment of its pathway. Arrows are two-way because the pipeline did not curate directions.

1. ATP:UMP phosphotransferase, EC 2.7.4.14, 2.7.4.22, 2.7.4.25, 2.7.4.4
   UDP + ADP <=> ATP + UMP(2-)  (intracellular)
   Genes: SDE12394_02430 or SDE12394_04145

2. UMP:diphosphate phospho-alpha-D-ribosyltransferase, EC 2.4.2.9
   uracil + 5-phosphoribosyl diphosphate <=> diphosphate(3-) + UMP(2-)  (intracellular)
   Genes: SDE12394_02105 or SDE12394_04265

3. Orotidine-5'-phosphate:diphosphate phospho-alpha-D-ribosyl-transferase, EC 2.4.2.10
   orotate + 5-phosphoribosyl diphosphate <=> diphosphate(3-) + orotidine 5'-phosphate(3-)  (intracellular)
   Genes: SDE12394_06205

4. orotidine-5'-phosphate carboxy-lyase (UMP-forming), EC 4.1.1.23
   H(+) + orotidine 5'-phosphate(3-) <=> CO(2) + UMP(2-)  (intracellular)
   Genes: SDE12394_06210

5. ATP:uridine 5'-phosphotransferase, EC 2.7.1.48
   H(+) + ADP + UMP(2-) <=> uridine + ATP  (intracellular)
   Genes: SDE12394_06765 or SDE12394_07380

6. UTP:uridine 5'-phosphotransferase, EC 2.7.1.48
   2 H(+) + UDP + UMP(2-) <=> UTP (3-) + uridine  (intracellular)
   Genes: SDE12394_06765 or SDE12394_07380

7. GTP:uridine 5'-phosphotransferase, EC 2.7.1.48
   H(+) + uridine + GTP <=> H(+) + GDP(2-) + UMP(2-)  (intracellular)
   Genes: SDE12394_06765 or SDE12394_07380

8. GTP:cytidine 5'-phosphotransferase, EC 2.7.1.-, 2.7.1.48
   H(+) + cytidine + GTP <=> H(+) + GDP(2-) + CMP  (intracellular)
   Genes: SDE12394_06765 or SDE12394_07380

9. ITP:uridine 5'-phosphotransferase, EC 2.7.1.48
   2 H(+) + UMP(2-) + IDP <=> uridine + ITP(3-)  (intracellular)
   Genes: SDE12394_06765 or SDE12394_07380

10. ITP:cytidine 5'-phosphotransferase, EC 2.7.1.48
   2 H(+) + CMP + IDP <=> cytidine + ITP(3-)  (intracellular)
   Genes: SDE12394_06765 or SDE12394_07380

11. ATP:cytidine 5'-phosphotransferase, EC 2.7.1.-, 2.7.1.48, 2.7.1.76
   H(+) + CMP + ADP <=> ATP + cytidine  (intracellular)
   Genes: SDE12394_06765 or SDE12394_07380

12. UTP:cytidine 5'-phosphotransferase, EC 2.7.1.48
   2 H(+) + UDP + CMP <=> UTP (3-) + cytidine  (intracellular)
   Genes: SDE12394_06765 or SDE12394_07380

13. dATP:cytidine 5'-phosphotransferase, EC 2.7.1.48
   H(+) + CMP + dADP <=> dATP + cytidine  (intracellular)
   Genes: SDE12394_06765 or SDE12394_07380

14. dGTP:cytidine 5'-phosphotransferase, EC 2.7.1.48
   2 H(+) + CMP + dGDP <=> cytidine + dGTP(3-)  (intracellular)
   Genes: SDE12394_06765 or SDE12394_07380

15. dTTP:cytidine 5'-phosphotransferase, EC 2.7.1.48
   2 H(+) + dTDP + CMP <=> cytidine + dTTP(3-)  (intracellular)
   Genes: SDE12394_06765 or SDE12394_07380

16. dCTP:cytidine 5'-phosphotransferase, EC 2.7.1.48
   2 H(+) + CMP + dCDP <=> cytidine + dCTP(3-)  (intracellular)
   Genes: SDE12394_06765 or SDE12394_07380

17. dUTP:cytidine 5'-phosphotransferase, EC 2.7.1.48
   2 H(+) + CMP + dUDP <=> cytidine + dUTP(3-)  (intracellular)
   Genes: SDE12394_06765 or SDE12394_07380

18. Cytidine-5'-monophosphate phosphohydrolase, EC 3.1.3.1, 3.1.3.2, 3.1.3.5
   H2O + CMP <=> cytidine + phosphate  (intracellular)
   Genes: SDE12394_04430

19. Cytidine aminohydrolase, EC 3.5.4.5
   H(+) + H2O + cytidine <=> NH4(+) + uridine  (intracellular)
   Genes: SDE12394_05860

20. UTP:ammonia ligase (ADP-forming), EC 6.3.4.2
   2 H(+) + CTP(3-) + ADP + phosphate <=> UTP (3-) + NH4(+) + ATP  (intracellular)
   Genes: SDE12394_01540

21. dCMP aminohydrolase, EC 3.5.4.12, 3.5.4.14
   H(+) + H2O + dCMP(2-) <=> NH4(+) + dUMP  (intracellular)
   Genes: SDE12394_09305

22. dUTP nucleotidohydrolase, EC 3.6.1.19, 3.6.1.23
   H2O + dUTP(3-) <=> H(+) + diphosphate(3-) + dUMP  (intracellular)
   Genes: SDE12394_09825 or SDE12394_01980

23. ATP:dUMP phosphotransferase, EC 2.7.4.14, 2.7.4.22, 2.7.4.25, 2.7.4.4, 2.7.4.9, 2.7.4.-
   dUDP + ADP <=> dUMP + ATP  (intracellular)
   Genes: SDE12394_02160

24. ATP:deoxyuridine 5'-phosphotransferase, EC 2.7.1.21, 2.7.1.76
   H(+) + dUMP + ADP <=> ATP + 2'-deoxyuridine  (intracellular)
   Genes: SDE12394_05070

25. Deoxycytidine aminohydrolase, EC 3.5.4.14, 3.5.4.5
   H(+) + H2O + 2'-deoxycytidine <=> NH4(+) + 2'-deoxyuridine  (intracellular)
   Genes: SDE12394_05860

26. deoxyuridine:orthophosphate 2-deoxy-D-ribosyltransferase, EC 2.4.2.1, 2.4.2.2, 2.4.2.23, 2.4.2.4
   2'-deoxyuridine + phosphate <=> uracil + 2-deoxy-alpha-D-ribose 1-phosphate(2-)  (intracellular)
   Genes: SDE12394_06235 or SDE12394_06240

27. 5,10-Methylenetetrahydrofolate:dUMP C-methyltransferase, EC 2.1.1.45
   (6R)-5,10-methylenetetrahydrofolate + dUMP <=> dTMP + dihydrofolate(2-)  (intracellular)
   Genes: SDE12394_04520

28. ATP:dTMP phosphotransferase, EC 2.7.4.12, 2.7.4.9
   dTDP + ADP <=> dTMP + ATP  (intracellular)
   Genes: SDE12394_02160

29. Thymidylate 5'-phosphohydrolase, EC 3.1.3.35, 3.1.3.5
   H2O + dTMP <=> thymidine + phosphate  (intracellular)
   Genes: SDE12394_04430

30. ATP:thymidine 5'-phosphotransferase, EC 2.7.1.21
   H(+) + dTMP + ADP <=> ATP + thymidine  (intracellular)
   Genes: SDE12394_05070

31. UTP:RNA uridylyltransferase, EC 2.7.7.48, 2.7.7.52, 2.7.7.6
   diphosphate(3-) + A 3'-phosphopolynucleotide <=> UTP (3-) + A 3'-phosphopolynucleotide  (intracellular)
   Genes: SDE12394_00400 or SDE12394_00490 or SDE12394_00495 or SDE12394_01535 or SDE12394_08485

32. polyribonucleotide:phosphate uridylyltransferase, EC 2.7.7.8
   UDP + A 3'-phosphopolynucleotide <=> A 3'-phosphopolynucleotide + phosphate  (intracellular)
   Genes: SDE12394_01170

33. CTP:RNA cytidylyltransferase (DNA-directed), EC 2.7.7.48, 2.7.7.6
   A 3'-phosphopolynucleotide + CTP(3-) <=> diphosphate(3-) + A 3'-phosphopolynucleotide  (intracellular)
   Genes: SDE12394_00400 or SDE12394_00490 or SDE12394_00495 or SDE12394_01535 or SDE12394_08485

34. polyribonucleotide:phosphate cytidylyltransferase, EC 2.7.7.8
   CDP + A 3'-phosphopolynucleotide <=> A 3'-phosphopolynucleotide + phosphate  (intracellular)
   Genes: SDE12394_01170

35. Deoxycytidine triphosphate:DNA deoxynucleotidyltransferase (DNA-directed), EC 2.7.7.7
   diphosphate(3-) + DNA <=> dCTP(3-) + DNA  (intracellular)
   Genes: SDE12394_00010 or SDE12394_01085 or SDE12394_02165 or SDE12394_06090 or SDE12394_07360 or SDE12394_07545 or SDE12394_09500 or SDE12394_10115

36. dCTP:uridine 5'-phosphotransferase, EC 2.7.1.48
   2 H(+) + dCDP + UMP(2-) <=> uridine + dCTP(3-)  (intracellular)
   Genes: SDE12394_06765 or SDE12394_07380

37. 2'-Deoxyuridine 5'-triphosphate:oxydized-thioredoxin 2'-oxidoreductase, EC 1.17.4.2
   thioredoxin + CTP(3-) <=> thioredoxin disulfide + H2O + dCTP(3-)  (intracellular)
   Genes: SDE12394_10490

38. ATP:dCDP phosphotransferase, EC 2.7.4.6
   H(+) + ATP + dCDP <=> dCTP(3-) + ADP  (intracellular)
   Genes: SDE12394_06415

39. 2'-Deoxyuridine 5'-diphosphate:oxidized-thioredoxin 2'-oxidoreductase, EC 1.17.4.1
   thioredoxin + UDP <=> thioredoxin disulfide + H2O + dUDP  (intracellular)
   Genes: SDE12394_02290 or SDE12394_02300 or SDE12394_07415 or SDE12394_07420

40. dUTP:uridine 5'-phosphotransferase, EC 2.7.1.48
   2 H(+) + dUDP + UMP(2-) <=> uridine + dUTP(3-)  (intracellular)
   Genes: SDE12394_06765 or SDE12394_07380

41. 2'-Deoxyuridine 5'-triphosphate:oxydized-thioredoxin 2'-oxidoreductase, EC 1.17.4.2
   thioredoxin disulfide + H2O + dUTP(3-) <=> UTP (3-) + thioredoxin  (intracellular)
   Genes: SDE12394_10490

42. NADPH:oxidized-thioredoxin oxidoreductase, EC 1.6.4.5, 1.8.1.9
   H(+) + thioredoxin disulfide + NADPH <=> thioredoxin + NADP(+)  (intracellular)
   Genes: SDE12394_04345 or SDE12394_08590

43. 2'-Deoxycytidine diphosphate:oxidized-thioredoxin 2'-oxidoreductase, EC 1.17.4.1
   thioredoxin + CDP <=> thioredoxin disulfide + H2O + dCDP  (intracellular)
   Genes: SDE12394_02290 or SDE12394_02300 or SDE12394_07415 or SDE12394_07420

44. ATP:dCMP phosphotransferase, EC 2.7.4.14, 2.7.4.25, 2.7.4.-
   dCDP + ADP <=> dCMP(2-) + ATP  (intracellular)
   Genes: SDE12394_04145

45. 2'-Deoxycytidine 5'-monophosphate phosphohydrolase, EC 3.1.3.-, 3.1.3.5
   H2O + dCMP(2-) <=> 2'-deoxycytidine + phosphate  (intracellular)
   Genes: SDE12394_04430

46. dCDP nucleotidohydrolase, EC 3.6.1.12, 3.6.1.15, 3.6.1.19, 3.6.1.6, 3.6.1.9
   H2O + dCDP <=> H(+) + dCMP(2-) + phosphate  (intracellular)
   Genes: SDE12394_04145

47. ATP:UDP phosphotransferase, EC 2.7.4.6
   H(+) + UDP + ATP <=> UTP (3-) + ADP  (intracellular)
   Genes: SDE12394_06415

48. UTP:L-glutamine amido-ligase (ADP-forming), EC 6.3.4.2
   2 H(+) + CTP(3-) + ADP + L-glutamate + phosphate <=> UTP (3-) + H2O + ATP + L-glutamine zwitterion  (intracellular)
   Genes: SDE12394_01540

49. hydrogen-carbonate:L-glutamine amido-ligase (ADP-forming, carbamate-phosphorylating), EC 6.3.5.5
   H2O + 2 ATP + L-glutamine zwitterion + bicarbonate <=> 2 H(+) + carbamoyl phosphate(2-) + 2 ADP + L-glutamate + phosphate  (intracellular)
   Genes: SDE12394_04280 or SDE12394_04285

50. carbamoyl-phosphate:L-aspartate carbamoyltransferase, EC 2.1.3.2
   H(+) + N-carbamoyl-L-aspartate(2-) + phosphate <=> carbamoyl phosphate(2-) + L-aspartate(1-)  (intracellular)
   Genes: SDE12394_04275

51. Uridine triphosphate pyrophosphohydrolase, EC 3.1.3.31, 3.1.4.1, 3.6.1.19, 3.6.1.23, 3.6.1.8, 3.6.1.9
   H(+) + diphosphate(3-) + UMP(2-) <=> UTP (3-) + H2O  (intracellular)
   Genes: SDE12394_01980

52. ATP:dUDP phosphotransferase, EC 2.7.4.6
   H(+) + ATP + dUDP <=> dUTP(3-) + ADP  (intracellular)
   Genes: SDE12394_06415

53. dATP:uridine 5'-phosphotransferase, EC 2.7.1.48
   H(+) + dADP + UMP(2-) <=> dATP + uridine  (intracellular)
   Genes: SDE12394_06765 or SDE12394_07380

54. dGTP:uridine 5'-phosphotransferase, EC 2.7.1.48
   2 H(+) + dGDP + UMP(2-) <=> uridine + dGTP(3-)  (intracellular)
   Genes: SDE12394_06765 or SDE12394_07380

55. dTTP:uridine 5'-phosphotransferase, EC 2.7.1.48
   2 H(+) + dTDP + UMP(2-) <=> uridine + dTTP(3-)  (intracellular)
   Genes: SDE12394_06765 or SDE12394_07380

56. deoxythymidine triphosphate:DNA deoxynucleotidyltransferase (DNA-directed), EC 2.7.7.7
   diphosphate(3-) + DNA <=> dTTP(3-) + DNA  (intracellular)
   Genes: SDE12394_00010 or SDE12394_01085 or SDE12394_02165 or SDE12394_06090 or SDE12394_07360 or SDE12394_07545 or SDE12394_09500 or SDE12394_10115

57. ATP:dTDP phosphotransferase, EC 2.7.4.6
   H(+) + dTDP + ATP <=> dTTP(3-) + ADP  (intracellular)
   Genes: SDE12394_06415

58. Uridine 5'-monophosphate phosphohydrolase, EC 3.1.3.1, 3.1.3.2, 3.1.3.25, 3.1.3.31, 3.1.3.5, 3.1.4.16
   H2O + UMP(2-) <=> uridine + phosphate  (intracellular)
   Genes: SDE12394_04430

59. Cytidine:orthophosphate alpha-D-ribosyltransferase, EC 2.4.2.2
   cytidine + phosphate <=> alpha-D-ribose 1-phosphate(2-) + cytosine  (intracellular)
   Genes: SDE12394_05870

60. Cytidine ribohydrolase, EC 3.2.2.1, 3.2.2.3, 3.2.2.8
   H2O + cytidine <=> beta-D-ribose + cytosine  (intracellular)
   Genes: SDE12394_05870

61. (S)-dihydroorotate:fumarate oxidoreductase, EC 1.3.98.1
   orotate + succinate(2-) <=> (S)-dihydroorotate + fumarate(2-)  (intracellular)
   Genes: SDE12394_07655

62. (S)-dihydroorotate amidohydrolase, EC 3.5.2.3
   H2O + (S)-dihydroorotate <=> H(+) + N-carbamoyl-L-aspartate(2-)  (intracellular)
   Genes: SDE12394_06165

63. (S)-dihydroorotate:quinone oxidoreductase, EC 1.3.5.2
   orotate + a quinol <=> a quinone + (S)-dihydroorotate  (intracellular)
   Genes: SDE12394_07655

64. (S)-dihydroorotate:NAD+ oxidoreductase, EC 1.3.1.14, 1.3.3.2, 1.3.99.11
   H(+) + NADH(2-) + orotate <=> (S)-dihydroorotate + NAD(+)  (intracellular)
   Genes: SDE12394_07655

65. ATP:CDP phosphotransferase, EC 2.7.4.3, 2.7.4.6
   H(+) + CDP + ATP <=> CTP(3-) + ADP  (intracellular)
   Genes: SDE12394_06415

66. ATP:CMP phosphotransferase, EC 2.7.4.14, 2.7.4.25, 2.7.4.3
   CDP + ADP <=> ATP + CMP  (intracellular)
   Genes: SDE12394_04145

67. 2',3'-Cyclic UMP 3'-nucleotidohydrolase, EC 3.1.4.16
   H2O + 2',3'-cyclic UMP <=> H(+) + 3'-UMP  (intracellular)
   Genes: SDE12394_01000

68. 2',3'-Cyclic CMP 3'-nucleotidohydrolase, EC 3.1.4.16
   H2O + 2',3'-cyclic CMP <=> H(+) + 3'-CMP  (intracellular)
   Genes: SDE12394_01000

Subsystem: Pyrimidine metabolism